# Microbial metabolism in diverse environments - Methanosarcina horonobensis (part 2 of 2)
KEGG pathway mhor01120
Organism: Methanosarcina horonobensis (Prokaryotes > Archaea > Methanobacteriota > Methanosarcina)
Genes are placed on KEGG's reference pathway by orthology. The organism may not use every step.

Further reactions:
* 2-Hydroxy-5-methyl-cis,cis-muconate <=> 2-Oxo-5-methyl-cis-muconate (R05389, EC 5.3.2.6). Catalysed by 4-oxalocrotonate tautomerase: MSHOH_2551.
* Oxaloacetate + Acetyl-CoA <=> Citrate. Citrate + CoA <=> Acetyl-CoA + H2O + Oxaloacetate (R00351, EC 2.3.3.1, 2.3.3.3). Catalysed by citrate synthase: MSHOH_3877; citrate (Re)-synthase: MSHOH_0397.
* 2-Oxoglutarate <=> L-Glutamate. L-Glutamate + NADP+ + H2O <=> 2-Oxoglutarate + Ammonia + NADPH + H+ (R00248, EC 1.4.1.13). Catalysed by glutamate synthase (NADPH) small chain: MSHOH_0762.
* 5-Oxopentanoate <=> Glutarate. 5-Oxopentanoate + NAD+ + H2O <=> Glutarate + NADH + H+ (R02401, EC 1.2.1.20). Catalysed by succinate-semialdehyde dehydrogenase / glutarate-semialdehyde dehydrogenase: MSHOH_2981.
* D-Fructose 6-phosphate <=> alpha-D-Glucose 6-phosphate. alpha-D-Glucose 6-phosphate <=> D-Fructose 6-phosphate (R13199, EC 5.3.1.9). Catalysed by glucose-6-phosphate isomerase, archaeal: MSHOH_3394.
* alpha-D-Glucose 6-phosphate <=> beta-D-Glucose 6-phosphate (R02739, EC 5.3.1.9). Catalysed by glucose-6-phosphate isomerase, archaeal: MSHOH_3394.
* 2-Hydroxy-6-ketononatrienedioate <=> 2-Hydroxy-2,4-pentadienoate. 2-Hydroxy-6-ketononatrienedioate + H2O <=> 2-Hydroxy-2,4-pentadienoate + Fumarate (R06789, EC 3.7.1.14). Catalysed by 2-hydroxy-6-oxonona-2,4-dienedioate hydrolase: MSHOH_2760.
* Phenylacetic acid <=> Phenylacetyl-CoA. ATP + Phenylacetic acid + CoA <=> AMP + Diphosphate + Phenylacetyl-CoA (R02539, EC 6.2.1.30). Catalysed by phenylacetate-CoA ligase: MSHOH_0747, MSHOH_1492, MSHOH_2582.
* 10-Formyltetrahydrofolate <=> 5,10-Methenyltetrahydrofolate. 5,10-Methenyltetrahydrofolate + H2O <=> 10-Formyltetrahydrofolate + H+ (R01655, EC 3.5.4.9). Catalysed by methylenetetrahydrofolate dehydrogenase (NADP+) / methenyltetrahydrofolate cyclohydrolase: MSHOH_3064.
* 5,10-Methenyltetrahydrofolate <=> 5,10-Methylenetetrahydrofolate. 5,10-Methylenetetrahydrofolate + NADP+ <=> 5,10-Methenyltetrahydrofolate + NADPH (R01220, EC 1.5.1.5). Catalysed by methylenetetrahydrofolate dehydrogenase (NADP+) / methenyltetrahydrofolate cyclohydrolase: MSHOH_3064.
* 5,10-Methylenetetrahydrofolate <=> 5-Methyltetrahydrofolate. 5-Methyltetrahydrofolate + NAD+ <=> 5,10-Methylenetetrahydrofolate + NADH + H+ (R07168, EC 1.5.1.54). Catalysed by methylenetetrahydrofolate reductase (NADH): MSHOH_3061.
* Acetyl-CoA + Tetrahydrofolate <=> CO + 5-Methyltetrahydrofolate. Tetrahydrofolate + Acetyl-CoA <=> 5-Methyltetrahydrofolate + CoA + CO (R10243, EC 2.1.1.258, 2.3.1.169). Catalysed by acetyl-CoA decarbonylase/synthase, CODH/ACS complex subunit delta: MSHOH_0735, MSHOH_3264; acetyl-CoA decarbonylase/synthase, CODH/ACS complex subunit gamma: MSHOH_0734, MSHOH_3265.
* Fumarate <=> Succinate. Fumarate + Coenzyme M + Coenzyme B <=> Succinate + Coenzyme M 7-mercaptoheptanoylthreonine-phosphate heterodisulfide (R10660, EC 1.3.4.1). Catalysed by fumarate reductase (CoM/CoB) subunit B: MSHOH_0025.
* (2R)-3-Sulfolactate <=> 3-Sulfopyruvate. (2R)-3-Sulfolactate + NAD+ <=> 3-Sulfopyruvate + NADH + H+ (R07136, EC 1.1.1.37). Catalysed by malate dehydrogenase: MSHOH_3396.
* 3-Sulfopyruvate <=> Sulfoacetaldehyde. 3-Sulfopyruvate <=> Sulfoacetaldehyde + CO2 (R05774, EC 4.1.1.79). Catalysed by sulfopyruvate decarboxylase: MSHOH_1389.
* Sulfoacetaldehyde <=> Coenzyme M. [Protein]-S-sulfanyl-L-cysteine + Sulfoacetaldehyde + 4 Reduced ferredoxin + 4 H+ <=> [Protein]-L-cysteine + Coenzyme M + 4 Oxidized ferredoxin (R09153, EC 2.8.1.17). Catalysed by sulfoacetaldehyde sulfurtransferase: MSHOH_1388.
* D-Glyceraldehyde <=> D-Glycerate. D-Glyceraldehyde + H2O + Oxidized ferredoxin <=> D-Glycerate + H+ + Reduced ferredoxin (R08571, EC 1.2.7.5). Catalysed by aldehyde:ferredoxin oxidoreductase: MSHOH_0477, MSHOH_1811, MSHOH_2592.
* L-Aspartate <=> 4-Phospho-L-aspartate. ATP + L-Aspartate <=> ADP + 4-Phospho-L-aspartate (R00480, EC 2.7.2.4). Catalysed by aspartate kinase: MSHOH_3992.
* 4-Phospho-L-aspartate <=> L-Aspartate 4-semialdehyde. L-Aspartate 4-semialdehyde + Orthophosphate + NADP+ <=> 4-Phospho-L-aspartate + NADPH + H+ (R02291, EC 1.2.1.11). Catalysed by aspartate-semialdehyde dehydrogenase: MSHOH_3767.
* 3'-Phosphoadenylyl sulfate <=> Sulfite. Thioredoxin + 3'-Phosphoadenylyl sulfate <=> Thioredoxin disulfide + Sulfite + Adenosine 3',5'-bisphosphate (R02021, EC 1.8.4.8). Catalysed by phosphoadenosine phosphosulfate reductase: MSHOH_0511, MSHOH_1698.
* Sulfite <=> Hydrogen sulfide. Hydrogen sulfide + 3 NADP+ + 3 H2O <=> Sulfite + 3 NADPH + 3 H+ (R00858, EC 1.8.1.2). Catalysed by anaerobic sulfite reductase subunit C: MSHOH_2028.
* Methanol <=> 2-(Methylthio)ethanesulfonate. Methanol + Coenzyme M <=> 2-(Methylthio)ethanesulfonate + H2O (R09098, EC 2.1.1.246, 2.1.1.90). Catalysed by methanol---5-hydroxybenzimidazolylcobamide Co-methyltransferase: MSHOH_0282, MSHOH_1348, MSHOH_3746; [methyl-Co(III) methanol/glycine betaine-specific corrinoid protein]:coenzyme M methyltransferase: MSHOH_0293, MSHOH_0908, MSHOH_1347, MSHOH_1564, MSHOH_3370, MSHOH_3435; methanol corrinoid protein: MSHOH_0283, MSHOH_1349, MSHOH_3745.
* (Z)-But-2-ene-1,2,3-tricarboxylate <=> (2S,3R)-3-Hydroxybutane-1,2,3-tricarboxylate. (2S,3R)-3-Hydroxybutane-1,2,3-tricarboxylate <=> (Z)-But-2-ene-1,2,3-tricarboxylate + H2O (R04425, EC 4.2.1.99). Catalysed by aconitate hydratase A / 2-methylisocitrate dehydratase: MSHOH_3876.
* Acetate <=> Acetyl-CoA. ATP + Acetate + CoA <=> ADP + Acetyl-CoA + Orthophosphate (R00229, EC 6.2.1.13). Catalysed by acetate---CoA ligase (ADP-forming) subunit alpha: MSHOH_1087; acetate---CoA ligase (ADP-forming) subunit beta: MSHOH_0946.
* Acetylene <=> Ethylene. Acetylene + Reduced ferredoxin + 2 H+ + ATP + H2O <=> Ethylene + Oxidized ferredoxin + ADP + Orthophosphate (R05496, EC 1.18.6.1). Catalysed by nitrogenase molybdenum-iron protein alpha chain: MSHOH_0702; nitrogenase iron protein NifH: MSHOH_0705; nitrogenase molybdenum-iron protein beta chain: MSHOH_0701.
* Glycolate <=> Glyoxylate. Glycolate + Oxygen <=> Glyoxylate + Hydrogen peroxide (R00475, EC 1.1.3.15). Catalysed by glycolate dehydrogenase FAD-linked subunit: MSHOH_0024.
* Glycolate <=> Glyoxylate. Glycolate + Acceptor <=> Glyoxylate + Reduced acceptor (R00476, EC 1.1.99.14). Catalysed by glycolate dehydrogenase FAD-linked subunit: MSHOH_0024.
* Succinate + 2-Hydroxy-2,4-pentadienoate <=> 2-Hydroxy-6-oxonona-2,4-diene-1,9-dioate. 2-Hydroxy-2,4-pentadienoate + Succinate <=> 2-Hydroxy-6-oxonona-2,4-diene-1,9-dioate + H2O (R02603, EC 3.7.1.14). Catalysed by 2-hydroxy-6-oxonona-2,4-dienedioate hydrolase: MSHOH_2760.
* Pyruvate <=> Phosphoenolpyruvate. ATP + Pyruvate <=> ADP + Phosphoenolpyruvate (R00200, EC 2.7.1.40). Catalysed by pyruvate kinase: MSHOH_0710.
* Phosphoenolpyruvate <=> Enolpyruvoyl-2-diphospho-5'-guanosine. Phosphoenolpyruvate + GTP <=> Enolpyruvoyl-2-diphospho-5'-guanosine + Diphosphate (R12646, EC 2.7.7.105). Catalysed by 2-phospho-L-lactate/phosphoenolpyruvate guanylyltransferase: MSHOH_2815.
* Enolpyruvoyl-2-diphospho-5'-guanosine + 7,8-Didemethyl-8-hydroxy-5-deazariboflavin <=> Dehydro coenzyme F420-0. Enolpyruvoyl-2-diphospho-5'-guanosine + 7,8-Didemethyl-8-hydroxy-5-deazariboflavin <=> GMP + Dehydro coenzyme F420-0 (R12648, EC 2.7.8.28). Catalysed by LPPG:FO 2-phospho-L-lactate transferase: MSHOH_3512.
* Succinate semialdehyde <=> Succinate. Succinate semialdehyde + NAD+ + H2O <=> Succinate + NADH + H+ (R00713, EC 1.2.1.16). Catalysed by succinate-semialdehyde dehydrogenase / glutarate-semialdehyde dehydrogenase: MSHOH_2981.
* Succinate semialdehyde <=> Succinate. Succinate semialdehyde + NADP+ + H2O <=> Succinate + NADPH + H+ (R00714, EC 1.2.1.16, 1.2.1.79). Catalysed by succinate-semialdehyde dehydrogenase / glutarate-semialdehyde dehydrogenase: MSHOH_2981.
* L-Glutamate <=> L-Glutamine. 2 L-Glutamate + NADP+ <=> L-Glutamine + 2-Oxoglutarate + NADPH + H+ (R00114, EC 1.4.1.13). Catalysed by glutamate synthase (NADPH) small chain: MSHOH_0762.
* L-Glutamate <=> 4-Aminobutanoate. L-Glutamate <=> 4-Aminobutanoate + CO2 (R00261, EC 4.1.1.15). Catalysed by glutamate decarboxylase: MSHOH_1937.
* 4-Aminobutanoate <=> Succinate semialdehyde. 4-Aminobutanoate + 2-Oxoglutarate <=> Succinate semialdehyde + L-Glutamate (R01648, EC 2.6.1.19). Catalysed by 4-aminobutyrate aminotransferase: MSHOH_1552.
* L-Glutamate <=> L-Glutamyl-tRNA(Glu). tRNA(Glu) + L-Glutamate + ATP <=> L-Glutamyl-tRNA(Glu) + Diphosphate + AMP (R05578, EC 6.1.1.17). Catalysed by glutamyl-tRNA synthetase: MSHOH_3642.
* L-Glutamyl-tRNA(Glu) <=> (S)-4-Amino-5-oxopentanoate. L-Glutamyl-tRNA(Glu) + NADPH + H+ <=> (S)-4-Amino-5-oxopentanoate + tRNA(Glu) + NADP+ (R04109, EC 1.2.1.70). Catalysed by glutamyl-tRNA reductase: MSHOH_3650.
* (S)-4-Amino-5-oxopentanoate <=> 5-Aminolevulinate. 5-Aminolevulinate <=> (S)-4-Amino-5-oxopentanoate (R02272, EC 5.4.3.8). Catalysed by glutamate-1-semialdehyde 2,1-aminomutase: MSHOH_3648.
* 5-Aminolevulinate <=> Porphobilinogen. 2 5-Aminolevulinate <=> Porphobilinogen + 2 H2O (R00036, EC 4.2.1.24). Catalysed by porphobilinogen synthase: MSHOH_3649.
* Porphobilinogen <=> Hydroxymethylbilane. 4 Porphobilinogen + H2O <=> Hydroxymethylbilane + 4 Ammonia (R00084, EC 2.5.1.61). Catalysed by hydroxymethylbilane synthase: MSHOH_3647.
* Hydroxymethylbilane <=> Uroporphyrinogen III. Hydroxymethylbilane <=> Uroporphyrinogen III + H2O (R03165, EC 4.2.1.75). Catalysed by uroporphyrinogen-III synthase: MSHOH_1182.
* Uroporphyrinogen III <=> Precorrin 2. 2 S-Adenosyl-L-methionine + Uroporphyrinogen III <=> 2 S-Adenosyl-L-homocysteine + Precorrin 2 (R03194, EC 2.1.1.107). Catalysed by uroporphyrin-III C-methyltransferase: MSHOH_1183.
* Isocitrate <=> 2-Oxoglutarate. Isocitrate + NAD+ <=> 2-Oxoglutarate + CO2 + NADH + H+ (R00709, EC 1.1.1.41). Catalysed by isocitrate dehydrogenase (NAD+): MSHOH_0396.
* 3-Phospho-D-glycerate <=> 3-Phosphonooxypyruvate. 3-Phospho-D-glycerate + NAD+ <=> 3-Phosphonooxypyruvate + NADH + H+ (R01513, EC 1.1.1.95). Catalysed by D-3-phosphoglycerate dehydrogenase / 2-oxoglutarate reductase: MSHOH_3636.
* D-Fructose 6-phosphate <=> D-Fructose 1,6-bisphosphate. ADP + D-Fructose 6-phosphate <=> AMP + D-Fructose 1,6-bisphosphate (R05805, EC 2.7.1.146). Catalysed by ADP-dependent phosphofructokinase/glucokinase: MSHOH_0977, MSHOH_0978.
* D-Ribose 5-phosphate <=> 5-Phospho-alpha-D-ribose 1-diphosphate. ATP + D-Ribose 5-phosphate <=> AMP + 5-Phospho-alpha-D-ribose 1-diphosphate (R01049, EC 2.7.6.1). Catalysed by ribose-phosphate pyrophosphokinase: MSHOH_3123.
* L-Lysine <=> (2R,3R)-3-Methylornithine (R10010, EC 5.4.99.58). Catalysed by methylornithine synthase: MSHOH_3966.
* (2R,3R)-3-Methylornithine + L-Lysine <=> (2R,3R)-3-Methylornithinyl-N6-lysine. L-Lysine + (2R,3R)-3-Methylornithine + ATP <=> (2R,3R)-3-Methylornithinyl-N6-lysine + Products of ATP breakdown (R10011, EC 6.3.2.59). Catalysed by 3-methylornithine--L-lysine ligase: MSHOH_3967.
* (2R,3R)-3-Methylornithinyl-N6-lysine <=> (2R,3R)-3-Methylglutamyl-5-semialdehyde-N6-lysine. (2R,3R)-3-Methylornithinyl-N6-lysine + NAD+ + H2O <=> (2R,3R)-3-Methylglutamyl-5-semialdehyde-N6-lysine + Ammonia + NADH + H+ (R10012, EC 1.4.1.-). Catalysed by 3-methylornithyl-N6-L-lysine dehydrogenase: MSHOH_3968.
* L-Serine <=> O-Acetyl-L-serine. L-Serine + Acetyl-CoA <=> O-Acetyl-L-serine + CoA (R00586, EC 2.3.1.30). Catalysed by serine O-acetyltransferase: MSHOH_1977.
* Hydrogen sulfide + O-Acetyl-L-serine <=> Acetate + L-Cysteine. O-Acetyl-L-serine + Hydrogen sulfide <=> L-Cysteine + Acetate (R00897, EC 2.5.1.47). Catalysed by cysteine synthase: MSHOH_1976.
* L-Serine <=> 5,10-Methylenetetrahydromethanopterin. L-Serine + 5,6,7,8-Tetrahydromethanopterin <=> 5,10-Methylenetetrahydromethanopterin + Glycine + H2O (R09099, EC 2.1.2.1). Catalysed by glycine hydroxymethyltransferase: MSHOH_3065.
* 2-Phospho-D-glycerate <=> 3-Phospho-D-glycerate (R01518, EC 5.4.2.11, 5.4.2.12). Catalysed by 2,3-bisphosphoglycerate-dependent phosphoglycerate mutase: MSHOH_2351; 2,3-bisphosphoglycerate-independent phosphoglycerate mutase: MSHOH_0495, MSHOH_2520; 2,3-bisphosphoglycerate-independent phosphoglycerate mutase: MSHOH_3991.
* alpha-D-Glucose 6-phosphate <=> beta-D-Fructose 6-phosphate (R02740, EC 5.3.1.9). Catalysed by glucose-6-phosphate isomerase, archaeal: MSHOH_3394.
* 4-Hydroxybenzoate <=> Phenol. 4-Hydroxybenzoate <=> Phenol + CO2 (R01238, EC 4.1.1.61). Catalysed by flavin prenyltransferase: MSHOH_3515.
* Formate <=> CO2. Formate + Coenzyme F420 <=> CO2 + Reduced coenzyme F420 (R10797, EC 1.17.98.3). Catalysed by formate dehydrogenase (coenzyme F420) beta subunit: MSHOH_1795; formate dehydrogenase (coenzyme F420) alpha subunit: MSHOH_1794.
* Formylmethanofuran <=> Formate. Formylmethanofuran + H2O <=> Formate + Methanofuran (R08060, EC 1.2.7.12). Catalysed by formylmethanofuran dehydrogenase subunit A: MSHOH_3384, MSHOH_3823; formylmethanofuran dehydrogenase subunit B: MSHOH_1416, MSHOH_3383, MSHOH_3820; formylmethanofuran dehydrogenase subunit C: MSHOH_3385, MSHOH_3822; formylmethanofuran dehydrogenase subunit D: MSHOH_1415, MSHOH_3382, MSHOH_3821; 4Fe-4S ferredoxin: MSHOH_1420, MSHOH_3824; 4Fe-4S ferredoxin: MSHOH_1417, MSHOH_3551; formylmethanofuran dehydrogenase subunit E: MSHOH_0039, MSHOH_3787, MSHOH_3825.
* Links Coenzyme M + 5-Methyl-H4SPT and 2-(Methylthio)ethanesulfonate + Tetrahydrosarcinapterin. 5-Methyl-H4SPT + Coenzyme M + 2 Sodium cation(side 1) <=> Tetrahydrosarcinapterin + 2-(Methylthio)ethanesulfonate + 2 Sodium cation(side 2) (R12291, EC 7.2.1.4). Catalysed by tetrahydromethanopterin S-methyltransferase subunit A: MSHOH_1015, MSHOH_1254, MSHOH_3855; tetrahydromethanopterin S-methyltransferase subunit B: MSHOH_3854; tetrahydromethanopterin S-methyltransferase subunit C: MSHOH_3853; tetrahydromethanopterin S-methyltransferase subunit D: MSHOH_3852; tetrahydromethanopterin S-methyltransferase subunit E: MSHOH_3851; tetrahydromethanopterin S-methyltransferase subunit F: MSHOH_3856; tetrahydromethanopterin S-methyltransferase subunit G: MSHOH_3857; tetrahydromethanopterin S-methyltransferase subunit H: MSHOH_1253, MSHOH_3858.
* Formaldehyde <=> Formate. Formaldehyde + NAD+ + H2O <=> Formate + NADH + H+ (R00604, EC 1.2.1.46). Catalysed by glutathione-independent formaldehyde dehydrogenase: MSHOH_0659.
* Formaldehyde <=> 5,10-Methylenetetrahydromethanopterin. 5,6,7,8-Tetrahydromethanopterin + Formaldehyde <=> 5,10-Methylenetetrahydromethanopterin + H2O (R08058, EC 4.2.1.147). Catalysed by bifunctional enzyme Fae/Hps: MSHOH_0037.
* Coenzyme F420 <=> Reduced coenzyme F420. Coenzyme F420 + Hydrogen <=> Reduced coenzyme F420 (R03025, EC 1.12.98.1). Catalysed by coenzyme F420 hydrogenase subunit alpha: MSHOH_2436; coenzyme F420 hydrogenase subunit beta: MSHOH_0103, MSHOH_0435, MSHOH_2439; coenzyme F420 hydrogenase subunit delta: MSHOH_2437; coenzyme F420 hydrogenase subunit gamma: MSHOH_2438.
* Coenzyme F420 <=> Coenzyme F420-3. ATP + Coenzyme F420 + L-Glutamate <=> ADP + Coenzyme F420-3 + Orthophosphate (R09401, EC 6.3.2.32). Catalysed by gamma-F420-2:alpha-L-glutamate ligase: MSHOH_2976.
* L-Aspartate 4-semialdehyde <=> (2S,4S)-4-Hydroxy-2,3,4,5-tetrahydrodipicolinate. L-Aspartate 4-semialdehyde + Pyruvate <=> (2S,4S)-4-Hydroxy-2,3,4,5-tetrahydrodipicolinate + H2O (R10147, EC 4.3.3.7). Catalysed by 4-hydroxy-tetrahydrodipicolinate synthase: MSHOH_0142.
* Ammonia <=> L-Glutamine. ATP + L-Glutamate + Ammonia <=> ADP + Orthophosphate + L-Glutamine (R00253, EC 6.3.1.2). Catalysed by glutamine synthetase: MSHOH_0439, MSHOH_1572.
* Hydrogen sulfide <=> Sulfite. Sulfite + 3 NADH + 3 H+ <=> Hydrogen sulfide + 3 NAD+ + 3 H2O (R10146). Catalysed by anaerobic sulfite reductase subunit C: MSHOH_2028.
* Methanethiol <=> Dimethyl sulfide. S-Adenosyl-L-methionine + Methanethiol <=> S-Adenosyl-L-homocysteine + Dimethyl sulfide (R11546, EC 2.1.1.334). Catalysed by methanethiol S-methyltransferase: MSHOH_1519.
* Nitrogen <=> Ammonia. 16 ATP + Nitrogen + 8 Reduced ferredoxin + 8 H+ + 16 H2O <=> 16 Orthophosphate + 16 ADP + 8 Oxidized ferredoxin + 2 Ammonia + Hydrogen (R05185, EC 1.18.6.1). Catalysed by nitrogenase molybdenum-iron protein alpha chain: MSHOH_0702; nitrogenase iron protein NifH: MSHOH_0705; nitrogenase molybdenum-iron protein beta chain: MSHOH_0701.
* D-Glucose 1-phosphate <=> UDP-glucose. UTP + D-Glucose 1-phosphate <=> Diphosphate + UDP-glucose (R00289, EC 2.7.7.9). Catalysed by UTP--glucose-1-phosphate uridylyltransferase: MSHOH_0222.
* UDP-glucose <=> UDP-glucuronate. UDP-glucose + H2O + 2 NAD+ <=> UDP-glucuronate + 2 NADH + 2 H+ (R00286, EC 1.1.1.22). Catalysed by UDPglucose 6-dehydrogenase: MSHOH_0223.
* O-Phospho-L-serine <=> L-Serine. O-Phospho-L-serine + H2O <=> L-Serine + Orthophosphate (R00582, EC 3.1.3.3). Catalysed by phosphoserine phosphatase: MSHOH_0248.
* Ethanol <=> Acetaldehyde. Ethanol + NAD+ <=> Acetaldehyde + NADH + H+ (R00754, EC 1.1.1.1). Catalysed by alcohol dehydrogenase: MSHOH_1653.
* D-Fructose 1-phosphate <=> Glycerone phosphate. D-Fructose 1-phosphate <=> Glycerone phosphate + D-Glyceraldehyde (R02568, EC 4.1.2.13). Catalysed by fructose-bisphosphate aldolase / 6-deoxy-5-ketofructose 1-phosphate synthase: MSHOH_0711; fructose-bisphosphate aldolase / 2-amino-3,7-dideoxy-D-threo-hept-6-ulosonate synthase: MSHOH_0050, MSHOH_3760.
* beta-D-Glucose <=> beta-D-Glucose 6-phosphate. beta-D-Glucose + ADP <=> beta-D-Glucose 6-phosphate + AMP (R09086, EC 2.7.1.147). Catalysed by ADP-dependent phosphofructokinase/glucokinase: MSHOH_0977, MSHOH_0978.
* alpha-D-Glucose <=> alpha-D-Glucose 6-phosphate. alpha-D-Glucose + ADP <=> alpha-D-Glucose 6-phosphate + AMP (R09085, EC 2.7.1.147). Catalysed by ADP-dependent phosphofructokinase/glucokinase: MSHOH_0977, MSHOH_0978.
* D-Glucose 1-phosphate <=> alpha-D-Glucose 6-phosphate (R00959, EC 5.4.2.2). Catalysed by phosphomannomutase / phosphoglucomutase: MSHOH_2522, MSHOH_3883.
* Benzoyl phosphate <=> Benzoate. Benzoyl phosphate + H2O <=> Benzoate + Orthophosphate (R01421, EC 3.6.1.7). Catalysed by acylphosphatase: MSHOH_1627.
* O-Phospho-L-homoserine <=> L-Threonine. O-Phospho-L-homoserine + H2O <=> L-Threonine + Orthophosphate (R01466, EC 4.2.3.1). Catalysed by threonine synthase: MSHOH_1213.
* L-Homoserine <=> L-Aspartate 4-semialdehyde. L-Homoserine + NAD+ <=> L-Aspartate 4-semialdehyde + NADH + H+ (R01773, EC 1.1.1.3). Catalysed by homoserine dehydrogenase: MSHOH_2567.
* L-Homoserine <=> L-Aspartate 4-semialdehyde. L-Homoserine + NADP+ <=> L-Aspartate 4-semialdehyde + NADPH + H+ (R01775, EC 1.1.1.3). Catalysed by homoserine dehydrogenase: MSHOH_2567.
* L-Homoserine <=> O-Succinyl-L-homoserine. Succinyl-CoA + L-Homoserine <=> CoA + O-Succinyl-L-homoserine (R01777, EC 2.3.1.46). Catalysed by homoserine O-acetyltransferase/O-succinyltransferase: MSHOH_1971.
* meso-2,6-Diaminoheptanedioate <=> L-Lysine. meso-2,6-Diaminoheptanedioate <=> L-Lysine + CO2 (R00451, EC 4.1.1.20). Catalysed by diaminopimelate decarboxylase: MSHOH_3482.
* L-Fuculose 1-phosphate <=> (S)-Lactaldehyde + Glycerone phosphate. L-Fuculose 1-phosphate <=> Glycerone phosphate + (S)-Lactaldehyde (R02262, EC 4.1.2.17). Catalysed by L-fuculose-phosphate aldolase: MSHOH_3863.
* 2-Carboxy-2,5-dihydro-5-oxofuran-2-acetate <=> 2-Oxo-2,3-dihydrofuran-5-acetate. 2-Carboxy-2,5-dihydro-5-oxofuran-2-acetate <=> 2-Oxo-2,3-dihydrofuran-5-acetate + CO2 (R03470, EC 4.1.1.44). Catalysed by 4-carboxymuconolactone decarboxylase: MSHOH_0917, MSHOH_1947, MSHOH_3773.
* O-Phospho-L-serine <=> 3-Phosphonooxypyruvate. O-Phospho-L-serine + 2-Oxoglutarate <=> 3-Phosphonooxypyruvate + L-Glutamate (R04173, EC 2.6.1.52). Catalysed by phosphoserine aminotransferase: MSHOH_2218.
* 2,3,4,5-Tetrahydrodipicolinate <=> (2S,4S)-4-Hydroxy-2,3,4,5-tetrahydrodipicolinate. 2,3,4,5-Tetrahydrodipicolinate + NAD+ + H2O <=> (2S,4S)-4-Hydroxy-2,3,4,5-tetrahydrodipicolinate + NADH + H+ (R04198, EC 1.17.1.8). Catalysed by 4-hydroxy-tetrahydrodipicolinate reductase: MSHOH_0141.
* 2,3,4,5-Tetrahydrodipicolinate <=> (2S,4S)-4-Hydroxy-2,3,4,5-tetrahydrodipicolinate. 2,3,4,5-Tetrahydrodipicolinate + NADP+ + H2O <=> (2S,4S)-4-Hydroxy-2,3,4,5-tetrahydrodipicolinate + NADPH + H+ (R04199, EC 1.17.1.8). Catalysed by 4-hydroxy-tetrahydrodipicolinate reductase: MSHOH_0141.
* Protoanemonin <=> cis-Acetylacrylate. Protoanemonin + H2O <=> cis-Acetylacrylate (R05510, EC 3.1.1.45). Catalysed by carboxymethylenebutenolidase: MSHOH_2871.
* N-Succinyl-LL-2,6-diaminoheptanedioate <=> N-Succinyl-2-L-amino-6-oxoheptanedioate. N-Succinyl-LL-2,6-diaminoheptanedioate + 2-Oxoglutarate <=> N-Succinyl-2-L-amino-6-oxoheptanedioate + L-Glutamate (R04475, EC 2.6.1.17). Catalysed by acetylornithine/N-succinyldiaminopimelate aminotransferase: MSHOH_1021, MSHOH_4005.
* cis-4-Carboxymethylenebut-2-en-4-olide <=> 2-Maleylacetate. cis-4-Carboxymethylenebut-2-en-4-olide + H2O <=> 2-Maleylacetate (R03893, EC 3.1.1.45). Catalysed by carboxymethylenebutenolidase: MSHOH_2871.
* trans-3-Chloro-2-propene-1-ol <=> trans-3-Chloroallyl aldehyde. trans-3-Chloro-2-propene-1-ol + NAD+ <=> trans-3-Chloroallyl aldehyde + NADH + H+ (R05233, EC 1.1.1.1). Catalysed by alcohol dehydrogenase: MSHOH_1653.
* cis-3-Chloro-2-propene-1-ol <=> cis-3-Chloroallyl aldehyde. cis-3-Chloro-2-propene-1-ol + NAD+ <=> cis-3-Chloroallyl aldehyde + NADH + H+ (R05234, EC 1.1.1.1). Catalysed by alcohol dehydrogenase: MSHOH_1653.
* cis-2-Chloro-4-carboxymethylenebut-2-en-1,4-olide <=> 2-Chloromaleylacetate. cis-2-Chloro-4-carboxymethylenebut-2-en-1,4-olide + H2O <=> 2-Chloromaleylacetate (R05511, EC 3.1.1.45). Catalysed by carboxymethylenebutenolidase: MSHOH_2871.
* trans-4-Carboxymethylenebut-2-en-4-olide <=> 2-Maleylacetate. trans-4-Carboxymethylenebut-2-en-4-olide + H2O <=> 2-Maleylacetate (R06838, EC 3.1.1.45). Catalysed by carboxymethylenebutenolidase: MSHOH_2871.
* 2,5-Dichloro-carboxymethylenebut-2-en-4-olide <=> 2,5-Dichloro-4-oxohex-2-enedioate. 2,5-Dichloro-carboxymethylenebut-2-en-4-olide + H2O <=> 2,5-Dichloro-4-oxohex-2-enedioate (R06835, EC 3.1.1.45). Catalysed by carboxymethylenebutenolidase: MSHOH_2871.
* 1-Hydroxymethylnaphthalene <=> 1-Naphthaldehyde. 1-Hydroxymethylnaphthalene + NAD+ <=> 1-Naphthaldehyde + NADH + H+ (R06917, EC 1.1.1.1). Catalysed by alcohol dehydrogenase: MSHOH_1653.
* (2-Naphthyl)methanol <=> 2-Naphthaldehyde. (2-Naphthyl)methanol + NAD+ <=> 2-Naphthaldehyde + NADH + H+ (R06927, EC 1.1.1.1). Catalysed by alcohol dehydrogenase: MSHOH_1653.
* Trinitrotoluene <=> 4-Hydroxylamino-2,6-dinitrotoluene. Trinitrotoluene + 2 NADPH + 2 H+ <=> 4-Hydroxylamino-2,6-dinitrotoluene + 2 NADP+ + H2O (R08014, EC 1.-.-.-). Catalysed by N-ethylmaleimide reductase: MSHOH_2454.
* 2,4-Diamino-6-nitrotoluene <=> 2,4-Diamino-6-hydroxylaminotoluene (R08034, EC 1.2.7.1, 1.2.7.4). Catalysed by pyruvate ferredoxin oxidoreductase alpha subunit: MSHOH_4070; pyruvate ferredoxin oxidoreductase beta subunit: MSHOH_2346, MSHOH_4071; pyruvate ferredoxin oxidoreductase delta subunit: MSHOH_4069; pyruvate ferredoxin oxidoreductase gamma subunit: MSHOH_4068; anaerobic carbon-monoxide dehydrogenase iron sulfur subunit: MSHOH_2497; anaerobic carbon-monoxide dehydrogenase catalytic subunit: MSHOH_2496, MSHOH_3023, MSHOH_3042.
* Trinitrotoluene <=> 4-Hydroxylamino-2,6-dinitrotoluene. Trinitrotoluene + 2 NADH + 2 H+ <=> 4-Hydroxylamino-2,6-dinitrotoluene + 2 NAD+ + H2O (R08017, EC 1.-.-.-). Catalysed by N-ethylmaleimide reductase: MSHOH_2454.
* Trinitrotoluene <=> 2-Hydroxylamino-4,6-dinitrotoluene. Trinitrotoluene + 2 NADH + 2 H+ <=> 2-Hydroxylamino-4,6-dinitrotoluene + 2 NAD+ + H2O (R08042, EC 1.-.-.-). Catalysed by N-ethylmaleimide reductase: MSHOH_2454.
* 5-Fluoromuconolactone <=> 2-Maleylacetate. 5-Fluoromuconolactone + H2O <=> 2-Maleylacetate + Hydrofluoric acid (R08120, EC 3.1.1.45). Catalysed by carboxymethylenebutenolidase: MSHOH_2871.
* 4-Fluoromuconolactone <=> 2-Maleylacetate. 4-Fluoromuconolactone + H2O <=> 2-Maleylacetate + Hydrofluoric acid (R08121, EC 3.1.1.45). Catalysed by carboxymethylenebutenolidase: MSHOH_2871.
* 2,3,5-Trichlorodienelactone <=> 2,3,5-Trichloromaleylacetate. 2,3,5-Trichlorodienelactone + H2O <=> 2,3,5-Trichloromaleylacetate (R09136, EC 3.1.1.45). Catalysed by carboxymethylenebutenolidase: MSHOH_2871.
* 3-Chloro-2-methyldienelactone <=> 3-Chloro-2-methylmaleylacetate. 3-Chloro-2-methyldienelactone + H2O <=> 3-Chloro-2-methylmaleylacetate (R09220, EC 3.1.1.45). Catalysed by carboxymethylenebutenolidase: MSHOH_2871.
* 2-Chloro-5-methyl-cis-dienelactone <=> 2-Chloro-5-methylmaleylacetate. 2-Chloro-5-methyl-cis-dienelactone + H2O <=> 2-Chloro-5-methylmaleylacetate (R09222, EC 3.1.1.45). Catalysed by carboxymethylenebutenolidase: MSHOH_2871.

Other genes on the map:
* MSHOH_0452: putative ABC transporter ATP-binding protein [K00400]
* MSHOH_0487: Methyl coenzyme M reductase system component A2 [K00400]
* MSHOH_0082: Methyl coenzyme M reductase operon protein C [K03421]
* MSHOH_0081: Methyl coenzyme M reductase operon protein D [K03422]
* MSHOH_2288: Pectin degradation protein KdgF [K26933; EC 4.2.99.25]

Modules complete in this genome:
* Methanogenesis, methanol => methane (M00356)
* Methanogenesis, acetate => methane (M00357)
* F420 biosynthesis, archaea (M00378)
* Acetyl-CoA pathway, CO2 => acetyl-CoA (M00422)
* Methanogenesis, methylamine/dimethylamine/trimethylamine => methane (M00563)
* 2-Oxocarboxylic acid chain extension, 2-oxoglutarate => 2-oxoadipate => 2-oxopimelate => 2-oxosuberate (M00608)
* Methanogenesis, CO2 => methane (M00567)
* Phosphate acetyltransferase-acetate kinase pathway, acetyl-CoA => acetate (M00579)
* Pentose phosphate pathway, archaea, fructose-6P => ribose-5P (M00580)
* CAM (Crassulacean acid metabolism), dark (M00168)
* Nitrogen fixation, nitrogen => ammonia (M00175)
* Coenzyme F430 biosynthesis, sirohydrochlorin => coenzyme F430 (M00836)
